Tryptophan metabolism - Prochlorococcus marinus NATL1A
KEGG pathway pme00380
Organism: Prochlorococcus marinus NATL1A (Prokaryotes > Bacteria > Cyanobacteriota > Prochlorococcus)
The steps and any description are KEGG's general ones. This genome's genes are matched to them by orthology.
Class: Metabolism > Amino acid metabolism

Reactions
Indole-3-acetaldehyde => Indole-3-acetate. Indole-3-acetaldehyde + NAD+ + H2O <=> Indole-3-acetate + NADH + H+ (R02678, EC 1.2.1.3). Catalysed by aldehyde dehydrogenase (NAD+): NATL1_04241.
2-Oxoadipate => Glutaryl-CoA. 2-Oxoadipate + CoA + NAD+ <=> Glutaryl-CoA + CO2 + NADH + H+ (R01933, EC 1.2.1.-). Catalysed by dihydrolipoyl dehydrogenase: lpd (NATL1_17171).
5-Hydroxyindoleacetaldehyde => 5-Hydroxyindoleacetate. 5-Hydroxyindoleacetaldehyde + NAD+ + H2O <=> 5-Hydroxyindoleacetate + H+ + NADH (R04903, EC 1.2.1.3). Catalysed by aldehyde dehydrogenase (NAD+): NATL1_04241.
